modelPP_PHO (edkerk/pcSecYeastSpecies): Reactions with no subsystem (part 51 of 129)
Organism: Komagataella phaffii GS115
18092 reactions and 849 genes.

8452. PAS chr1-3 0091 M8 GLNG Golgi N linked glycosylation II sec Mnn2pC complex (PAS_chr1-3_0091_GLNG_Golgi_N_linked_glycosylation_II_sec_Mnn2pC_complex)
   0.4 GDP-D-mannose + PAS_chr1-3_0091_M8_GNG_G3 => 0.4 GDP + PAS_chr1-3_0091_M8_GNG_G4  (Golgi)

8453. PAS_chr1-3_0091_M8_GNG_G4_mature_GLER3_final demand (PAS_chr1-3_0091_GLER3_Final_demand)
   PAS_chr1-3_0091_mature => PAS_chr1-3_0091_folding  (endoplasmic reticulum)

8454. PAS_chr1-3_0161_degradation_misfolding_c
   PAS_chr1-3_0161_misfolding => PAS_chr1-3_0161_subunit  (cytoplasm)

8455. r_PAS_chr1-3_0161_subunit_degradation
   171 H2O + 171 ATP + PAS_chr1-3_0161_subunit => 171 H+ + 171 Phosphate + 5 L-Glutamine + 6 L-Glutamate + 171 ADP + 9 L-Methionine + 19 L-Serine + 4 L-Alanine + 8 L-Aspartate + 3 Glycine + 8 L-Asparagine + 8 L-Arginine + 5 L-Tryptophan + 8 L-Phenylalanine + 11 L-Lysine + 3 L-Tyrosine + 7 L-Threonine + 18 L-Leucine + 2 L-Histidine + 4 L-Valine + 2 L-Proline + 3 L-Isoleucine  (cytoplasm)

8456. PAS chr1-3 0161 GPI G6 M8 GLNG Golgi N linked glycosylation I sec Och1p complex (PAS_chr1-3_0161_GLNG_Golgi_N_linked_glycosylation_I_sec_Och1p_complex)
   GDP-D-mannose + PAS_chr1-3_0161_GPI_G6_M8 => GDP + PAS_chr1-3_0161_GPI_G6_M8_GNG_G1  (Golgi)

8457. PAS chr1-3 0161 GPI G6 M8 GLNG Golgi N linked glycosylation II sec MPOLI complex (PAS_chr1-3_0161_GLNG_Golgi_N_linked_glycosylation_II_sec_MPOLI_complex)
   1.8 GDP-D-mannose + PAS_chr1-3_0161_GPI_G6_M8_GNG_G1 => 1.8 GDP + PAS_chr1-3_0161_GPI_G6_M8_GNG_G2  (Golgi)

8458. PAS chr1-3 0161 GPI G6 M8 GLNG Golgi N linked glycosylation III sec MPoLII complex (PAS_chr1-3_0161_GLNG_Golgi_N_linked_glycosylation_III_sec_MPoLII_complex)
   6 GDP-D-mannose + PAS_chr1-3_0161_GPI_G6_M8_GNG_G2 => 6 GDP + PAS_chr1-3_0161_GPI_G6_M8_GNG_G3  (Golgi)

8459. PAS chr1-3 0161 GPI G6 M8 GLNG Golgi N linked glycosylation II sec Mnn2pA complex (PAS_chr1-3_0161_GLNG_Golgi_N_linked_glycosylation_II_sec_Mnn2pA_complex)
   0.2 GDP-D-mannose + PAS_chr1-3_0161_GPI_G6_M8_GNG_G3 => 0.2 GDP + PAS_chr1-3_0161_GPI_G6_M8_GNG_G4  (Golgi)

8460. PAS_chr1-3_0161_GPI_G6_M8_GNG_G4 Mature (PAS_chr1-3_0161_Mature)
   PAS_chr1-3_0161_GPI_G6_M8_GNG_G4 => PAS_chr1-3_0161_GPI_G6_M8_GNG_G4_mature  (Golgi)

8461. PAS chr1-3 0161 GPI G6 M8 GLNG Golgi N linked glycosylation II sec Mnn2pB complex (PAS_chr1-3_0161_GLNG_Golgi_N_linked_glycosylation_II_sec_Mnn2pB_complex)
   0.2 GDP-D-mannose + PAS_chr1-3_0161_GPI_G6_M8_GNG_G3 => 0.2 GDP + PAS_chr1-3_0161_GPI_G6_M8_GNG_G4  (Golgi)

8462. PAS chr1-3 0161 GPI G6 M8 GLNG Golgi N linked glycosylation II sec Mnn2pC complex (PAS_chr1-3_0161_GLNG_Golgi_N_linked_glycosylation_II_sec_Mnn2pC_complex)
   0.2 GDP-D-mannose + PAS_chr1-3_0161_GPI_G6_M8_GNG_G3 => 0.2 GDP + PAS_chr1-3_0161_GPI_G6_M8_GNG_G4  (Golgi)

8463. PAS_chr1-3_0202_degradation_misfolding_c
   PAS_chr1-3_0202_misfolding => PAS_chr1-3_0202_subunit  (cytoplasm)

8464. r_PAS_chr1-3_0202_subunit_degradation
   594 H2O + 594 ATP + PAS_chr1-3_0202_subunit => 594 H+ + 594 Phosphate + 22 L-Glutamine + 17 L-Glutamate + 594 ADP + 16 L-Methionine + 34 L-Serine + 31 L-Alanine + 14 L-Aspartate + 41 Glycine + 10 L-Asparagine + 14 L-Arginine + 5 L-Tryptophan + 30 L-Phenylalanine + 22 L-Lysine + 17 L-Tyrosine + 31 L-Threonine + 3 L-Cysteine + 57 L-Leucine + 3 L-Histidine + 36 L-Valine + 21 L-Proline + 34 L-Isoleucine  (cytoplasm)

8465. PAS chr1-3 0202 OG M1 GLOG Golgi O linked manosylation I sec KTR complex (PAS_chr1-3_0202_GLOG_Golgi_O_linked_manosylation_I_sec_KTR_complex)
   2 GDP-D-mannose + PAS_chr1-3_0202_OG_M1 => 2 GDP + PAS_chr1-3_0202_OG_M1_GOG_G1  (Golgi)

8466. PAS_chr1-3_0202_OG_M1_GOG_G1 Mature (PAS_chr1-3_0202_Mature)
   PAS_chr1-3_0202_OG_M1_GOG_G1 => PAS_chr1-3_0202_OG_M1_GOG_G1_mature  (Golgi)

8467. PAS chr1-3 0209 GPI G6 ERAD sec Dsk2p Rad23p Uba1p complex (PAS_chr1-3_0209_ERAD7C_sec_Dsk2p_Rad23p_Uba1p_complex)
   PAS_chr1-3_0209_GPI_G6_misf_G6 => PAS_chr1-3_0209_misfolding  (cytoplasm)

8468. PAS_chr1-3_0209_degradation_misfolding_c
   PAS_chr1-3_0209_misfolding => PAS_chr1-3_0209_subunit  (cytoplasm)

8469. r_PAS_chr1-3_0209_subunit_degradation
   351 H2O + 351 ATP + PAS_chr1-3_0209_subunit => 351 H+ + 351 Phosphate + 28 L-Glutamine + 26 L-Glutamate + 351 ADP + 7 L-Methionine + 13 L-Serine + 16 L-Alanine + 18 L-Aspartate + 9 Glycine + 22 L-Asparagine + 9 L-Arginine + 2 L-Tryptophan + 13 L-Phenylalanine + 17 L-Lysine + 10 L-Tyrosine + 5 L-Threonine + L-Cysteine + 35 L-Leucine + L-Histidine + 12 L-Valine + 3 L-Proline + 24 L-Isoleucine  (cytoplasm)

8470. PAS_chr1-3_0209_GPI_G6 Mature (PAS_chr1-3_0209_Mature)
   PAS_chr1-3_0209_GPI_G6 => PAS_chr1-3_0209_GPI_G6_mature  (Golgi)

8471. PAS_chr1-3_0236_degradation_misfolding_c
   PAS_chr1-3_0236_misfolding => PAS_chr1-3_0236_subunit  (cytoplasm)

8472. r_PAS_chr1-3_0236_subunit_degradation
   218 H2O + 218 ATP + PAS_chr1-3_0236_subunit => 218 H+ + 218 Phosphate + 10 L-Glutamine + 7 L-Glutamate + 218 ADP + 5 L-Methionine + 9 L-Serine + 8 L-Alanine + 9 L-Aspartate + 5 Glycine + 2 L-Asparagine + 7 L-Arginine + 4 L-Tryptophan + 16 L-Phenylalanine + 10 L-Lysine + 10 L-Tyrosine + 4 L-Threonine + 3 L-Cysteine + 25 L-Leucine + 4 L-Histidine + 10 L-Valine + 9 L-Proline + 12 L-Isoleucine  (cytoplasm)

8473. PAS chr1-3 0236 M8 GLNG Golgi N linked glycosylation I sec Och1p complex (PAS_chr1-3_0236_GLNG_Golgi_N_linked_glycosylation_I_sec_Och1p_complex)
   GDP-D-mannose + PAS_chr1-3_0236_M8 => GDP + PAS_chr1-3_0236_M8_GNG_G1  (Golgi)

8474. PAS chr1-3 0236 M8 GLNG Golgi N linked glycosylation II sec MPOLI complex (PAS_chr1-3_0236_GLNG_Golgi_N_linked_glycosylation_II_sec_MPOLI_complex)
   1.8 GDP-D-mannose + PAS_chr1-3_0236_M8_GNG_G1 => 1.8 GDP + PAS_chr1-3_0236_M8_GNG_G2  (Golgi)

8475. PAS chr1-3 0236 M8 GLNG Golgi N linked glycosylation III sec MPoLII complex (PAS_chr1-3_0236_GLNG_Golgi_N_linked_glycosylation_III_sec_MPoLII_complex)
   6 GDP-D-mannose + PAS_chr1-3_0236_M8_GNG_G2 => 6 GDP + PAS_chr1-3_0236_M8_GNG_G3  (Golgi)

8476. PAS chr1-3 0236 M8 GLNG Golgi N linked glycosylation II sec Mnn2pA complex (PAS_chr1-3_0236_GLNG_Golgi_N_linked_glycosylation_II_sec_Mnn2pA_complex)
   0.2 GDP-D-mannose + PAS_chr1-3_0236_M8_GNG_G3 => 0.2 GDP + PAS_chr1-3_0236_M8_GNG_G4  (Golgi)

8477. PAS_chr1-3_0236_M8_GNG_G4 Mature (PAS_chr1-3_0236_Mature)
   PAS_chr1-3_0236_M8_GNG_G4 => PAS_chr1-3_0236_M8_GNG_G4_mature  (Golgi)

8478. PAS chr1-3 0236 M8 GLNG Golgi N linked glycosylation II sec Mnn2pB complex (PAS_chr1-3_0236_GLNG_Golgi_N_linked_glycosylation_II_sec_Mnn2pB_complex)
   0.2 GDP-D-mannose + PAS_chr1-3_0236_M8_GNG_G3 => 0.2 GDP + PAS_chr1-3_0236_M8_GNG_G4  (Golgi)

8479. PAS chr1-3 0236 M8 GLNG Golgi N linked glycosylation II sec Mnn2pC complex (PAS_chr1-3_0236_GLNG_Golgi_N_linked_glycosylation_II_sec_Mnn2pC_complex)
   0.2 GDP-D-mannose + PAS_chr1-3_0236_M8_GNG_G3 => 0.2 GDP + PAS_chr1-3_0236_M8_GNG_G4  (Golgi)

8480. PAS_chr1-4_0037_degradation_misfolding_c
   PAS_chr1-4_0037_misfolding => PAS_chr1-4_0037_subunit  (cytoplasm)

8481. r_PAS_chr1-4_0037_subunit_degradation
   860 H2O + 860 ATP + PAS_chr1-4_0037_subunit => 860 H+ + 860 Phosphate + 20 L-Glutamine + 60 L-Glutamate + 860 ADP + 10 L-Methionine + 40 L-Serine + 39 L-Alanine + 43 L-Aspartate + 45 Glycine + 36 L-Asparagine + 21 L-Arginine + 4 L-Tryptophan + 33 L-Phenylalanine + 61 L-Lysine + 33 L-Tyrosine + 31 L-Threonine + 6 L-Cysteine + 59 L-Leucine + 12 L-Histidine + 30 L-Valine + 37 L-Proline + 43 L-Isoleucine  (cytoplasm)

8482. PAS chr1-4 0037 M8 GLNG Golgi N linked glycosylation I sec Och1p complex (PAS_chr1-4_0037_GLNG_Golgi_N_linked_glycosylation_I_sec_Och1p_complex)
   GDP-D-mannose + PAS_chr1-4_0037_M8 => GDP + PAS_chr1-4_0037_M8_GNG_G1  (Golgi)

8483. PAS chr1-4 0037 M8 GLNG Golgi N linked glycosylation II sec MPOLI complex (PAS_chr1-4_0037_GLNG_Golgi_N_linked_glycosylation_II_sec_MPOLI_complex)
   1.8 GDP-D-mannose + PAS_chr1-4_0037_M8_GNG_G1 => 1.8 GDP + PAS_chr1-4_0037_M8_GNG_G2  (Golgi)

8484. PAS chr1-4 0037 M8 GLNG Golgi N linked glycosylation III sec MPoLII complex (PAS_chr1-4_0037_GLNG_Golgi_N_linked_glycosylation_III_sec_MPoLII_complex)
   6 GDP-D-mannose + PAS_chr1-4_0037_M8_GNG_G2 => 6 GDP + PAS_chr1-4_0037_M8_GNG_G3  (Golgi)

8485. PAS chr1-4 0037 M8 GLNG Golgi N linked glycosylation II sec Mnn2pA complex (PAS_chr1-4_0037_GLNG_Golgi_N_linked_glycosylation_II_sec_Mnn2pA_complex)
   0.2 GDP-D-mannose + PAS_chr1-4_0037_M8_GNG_G3 => 0.2 GDP + PAS_chr1-4_0037_M8_GNG_G4  (Golgi)

8486. PAS_chr1-4_0037_M8_GNG_G4 Mature (PAS_chr1-4_0037_Mature)
   PAS_chr1-4_0037_M8_GNG_G4 => PAS_chr1-4_0037_M8_GNG_G4_mature  (Golgi)

8487. PAS chr1-4 0037 M8 GLNG Golgi N linked glycosylation II sec Mnn2pB complex (PAS_chr1-4_0037_GLNG_Golgi_N_linked_glycosylation_II_sec_Mnn2pB_complex)
   0.2 GDP-D-mannose + PAS_chr1-4_0037_M8_GNG_G3 => 0.2 GDP + PAS_chr1-4_0037_M8_GNG_G4  (Golgi)

8488. PAS chr1-4 0037 M8 GLNG Golgi N linked glycosylation II sec Mnn2pC complex (PAS_chr1-4_0037_GLNG_Golgi_N_linked_glycosylation_II_sec_Mnn2pC_complex)
   0.2 GDP-D-mannose + PAS_chr1-4_0037_M8_GNG_G3 => 0.2 GDP + PAS_chr1-4_0037_M8_GNG_G4  (Golgi)

8489. PAS_chr1-4_0091 folding into m (PAS_chr1-4_0091_folding_m)
   PAS_chr1-4_0091_peptide => PAS_chr1-4_0091_folding  (mitochondrion)

8490. PAS_chr1-4_0091 Misfolding (PAS_chr1-4_0091_misfold_m)
   PAS_chr1-4_0091_folding => PAS_chr1-4_0091_misfolding  (mitochondrion)

8491. PAS_chr1-4_0091 Misfolding (PAS_chr1-4_0091_degradation_misfolding_m)
   PAS_chr1-4_0091_misfolding => PAS_chr1-4_0091_subunit  (mitochondrion)

8492. PAS_chr1-4_0629_degradation_misfolding_c
   PAS_chr1-4_0629_misfolding => PAS_chr1-4_0629_subunit  (cytoplasm)

8493. r_PAS_chr1-4_0629_subunit_degradation
   595 H2O + 595 ATP + PAS_chr1-4_0629_subunit => 595 H+ + 595 Phosphate + 14 L-Glutamine + 14 L-Glutamate + 595 ADP + 2 L-Methionine + 44 L-Serine + 31 L-Alanine + 12 L-Aspartate + 34 Glycine + 25 L-Asparagine + 9 L-Arginine + 6 L-Tryptophan + 39 L-Phenylalanine + 19 L-Lysine + 19 L-Tyrosine + 25 L-Threonine + 3 L-Cysteine + 68 L-Leucine + L-Histidine + 42 L-Valine + 19 L-Proline + 33 L-Isoleucine  (cytoplasm)

8494. PAS chr1-4 0629 OG M1 M8 GLNG Golgi N linked glycosylation I sec Och1p complex (PAS_chr1-4_0629_GLNG_Golgi_N_linked_glycosylation_I_sec_Och1p_complex)
   2 GDP-D-mannose + PAS_chr1-4_0629_OG_M1_M8 => 2 GDP + PAS_chr1-4_0629_OG_M1_M8_GNG_G1  (Golgi)

8495. PAS chr1-4 0629 OG M1 M8 GLNG Golgi N linked glycosylation II sec MPOLI complex (PAS_chr1-4_0629_GLNG_Golgi_N_linked_glycosylation_II_sec_MPOLI_complex)
   3.6 GDP-D-mannose + PAS_chr1-4_0629_OG_M1_M8_GNG_G1 => 3.6 GDP + PAS_chr1-4_0629_OG_M1_M8_GNG_G2  (Golgi)

8496. PAS chr1-4 0629 OG M1 M8 GLNG Golgi N linked glycosylation III sec MPoLII complex (PAS_chr1-4_0629_GLNG_Golgi_N_linked_glycosylation_III_sec_MPoLII_complex)
   12 GDP-D-mannose + PAS_chr1-4_0629_OG_M1_M8_GNG_G2 => 12 GDP + PAS_chr1-4_0629_OG_M1_M8_GNG_G3  (Golgi)

8497. PAS chr1-4 0629 OG M1 M8 GLNG Golgi N linked glycosylation II sec Mnn2pA complex (PAS_chr1-4_0629_GLNG_Golgi_N_linked_glycosylation_II_sec_Mnn2pA_complex)
   0.4 GDP-D-mannose + PAS_chr1-4_0629_OG_M1_M8_GNG_G3 => 0.4 GDP + PAS_chr1-4_0629_OG_M1_M8_GNG_G4  (Golgi)

8498. PAS chr1-4 0629 OG M1 M8 GNG G4 GLOG Golgi O linked manosylation I sec KTR complex (PAS_chr1-4_0629_GLOG_Golgi_O_linked_manosylation_I_sec_KTR_complex)
   2 GDP-D-mannose + PAS_chr1-4_0629_OG_M1_M8_GNG_G4 => 2 GDP + PAS_chr1-4_0629_OG_M1_M8_GNG_G4_GOG_G1  (Golgi)

8499. PAS_chr1-4_0629_OG_M1_M8_GNG_G4_GOG_G1 Mature (PAS_chr1-4_0629_Mature)
   PAS_chr1-4_0629_OG_M1_M8_GNG_G4_GOG_G1 => PAS_chr1-4_0629_OG_M1_M8_GNG_G4_GOG_G1_mature  (Golgi)

8500. PAS chr1-4 0629 OG M1 M8 GLNG Golgi N linked glycosylation II sec Mnn2pB complex (PAS_chr1-4_0629_GLNG_Golgi_N_linked_glycosylation_II_sec_Mnn2pB_complex)
   0.4 GDP-D-mannose + PAS_chr1-4_0629_OG_M1_M8_GNG_G3 => 0.4 GDP + PAS_chr1-4_0629_OG_M1_M8_GNG_G4  (Golgi)

8501. PAS chr1-4 0629 OG M1 M8 GLNG Golgi N linked glycosylation II sec Mnn2pC complex (PAS_chr1-4_0629_GLNG_Golgi_N_linked_glycosylation_II_sec_Mnn2pC_complex)
   0.4 GDP-D-mannose + PAS_chr1-4_0629_OG_M1_M8_GNG_G3 => 0.4 GDP + PAS_chr1-4_0629_OG_M1_M8_GNG_G4  (Golgi)

8502. PAS_chr2-1_0039 folding into v (PAS_chr2-1_0039_folding_v)
   PAS_chr2-1_0039_peptide => PAS_chr2-1_0039_folding  (vacuole)

8503. sec_Arf1p_Sec3p_Sec5p_Sec6p_Sec8p_Sec10p_Sec15p_Exo70p_Exo84p_Sec4p_Chc1p_Clc1p_complex_formation
   PAS_chr3_1229_folding [vacuole] + PAS_chr2-2_0087_folding [Golgi] + PAS_chr1-4_0158_folding [cytoplasm] + PAS_chr1-4_0546_folding [cytoplasm] + PAS_chr1-4_0550_folding [cytoplasm] + PAS_chr1-4_0452_folding [cytoplasm] + PAS_chr2-1_0039_folding [vacuole] + PAS_chr1-4_0334_folding [cytoplasm] + PAS_chr2-1_0297_folding [cytoplasm] + PAS_chr4_0695_folding [cytoplasm] + PAS_chr4_0078_folding [cytoplasm] + PAS_chr3_0143_folding [cytoplasm] => sec_Arf1p_Sec3p_Sec5p_Sec6p_Sec8p_Sec10p_Sec15p_Exo70p_Exo84p_Sec4p_Chc1p_Clc1p_complex [cytoplasm]

8504. PAS_chr2-1_0039 Misfolding (PAS_chr2-1_0039_misfold_v)
   PAS_chr2-1_0039_folding => PAS_chr2-1_0039_misfolding  (vacuole)

8505. PAS_chr2-1_0039 Misfolding (PAS_chr2-1_0039_degradation_misfolding_v)
   PAS_chr2-1_0039_misfolding => PAS_chr2-1_0039_subunit  (vacuole)

8506. PAS_chr2-1_0287_degradation_misfolding_c
   PAS_chr2-1_0287_misfolding => PAS_chr2-1_0287_subunit  (cytoplasm)

8507. r_PAS_chr2-1_0287_subunit_degradation
   405 H2O + 405 ATP + PAS_chr2-1_0287_subunit => 405 H+ + 405 Phosphate + 13 L-Glutamine + 10 L-Glutamate + 405 ADP + 9 L-Methionine + 24 L-Serine + 14 L-Alanine + 9 L-Aspartate + 22 Glycine + 13 L-Asparagine + 14 L-Arginine + 5 L-Tryptophan + 28 L-Phenylalanine + 17 L-Lysine + 19 L-Tyrosine + 15 L-Threonine + 37 L-Leucine + 4 L-Histidine + 25 L-Valine + 11 L-Proline + 24 L-Isoleucine  (cytoplasm)

8508. PAS chr2-1 0287 OG M1 M8 GLNG Golgi N linked glycosylation I sec Och1p complex (PAS_chr2-1_0287_GLNG_Golgi_N_linked_glycosylation_I_sec_Och1p_complex)
   GDP-D-mannose + PAS_chr2-1_0287_OG_M1_M8 => GDP + PAS_chr2-1_0287_OG_M1_M8_GNG_G1  (Golgi)

8509. PAS chr2-1 0287 OG M1 M8 GLNG Golgi N linked glycosylation II sec MPOLI complex (PAS_chr2-1_0287_GLNG_Golgi_N_linked_glycosylation_II_sec_MPOLI_complex)
   1.8 GDP-D-mannose + PAS_chr2-1_0287_OG_M1_M8_GNG_G1 => 1.8 GDP + PAS_chr2-1_0287_OG_M1_M8_GNG_G2  (Golgi)

8510. PAS chr2-1 0287 OG M1 M8 GLNG Golgi N linked glycosylation III sec MPoLII complex (PAS_chr2-1_0287_GLNG_Golgi_N_linked_glycosylation_III_sec_MPoLII_complex)
   6 GDP-D-mannose + PAS_chr2-1_0287_OG_M1_M8_GNG_G2 => 6 GDP + PAS_chr2-1_0287_OG_M1_M8_GNG_G3  (Golgi)

8511. PAS chr2-1 0287 OG M1 M8 GLNG Golgi N linked glycosylation II sec Mnn2pA complex (PAS_chr2-1_0287_GLNG_Golgi_N_linked_glycosylation_II_sec_Mnn2pA_complex)
   0.2 GDP-D-mannose + PAS_chr2-1_0287_OG_M1_M8_GNG_G3 => 0.2 GDP + PAS_chr2-1_0287_OG_M1_M8_GNG_G4  (Golgi)

8512. PAS chr2-1 0287 OG M1 M8 GNG G4 GLOG Golgi O linked manosylation I sec KTR complex (PAS_chr2-1_0287_GLOG_Golgi_O_linked_manosylation_I_sec_KTR_complex)
   2 GDP-D-mannose + PAS_chr2-1_0287_OG_M1_M8_GNG_G4 => 2 GDP + PAS_chr2-1_0287_OG_M1_M8_GNG_G4_GOG_G1  (Golgi)

8513. PAS_chr2-1_0287_OG_M1_M8_GNG_G4_GOG_G1 Mature (PAS_chr2-1_0287_Mature)
   PAS_chr2-1_0287_OG_M1_M8_GNG_G4_GOG_G1 => PAS_chr2-1_0287_OG_M1_M8_GNG_G4_GOG_G1_mature  (Golgi)

8514. PAS chr2-1 0287 OG M1 M8 GLNG Golgi N linked glycosylation II sec Mnn2pB complex (PAS_chr2-1_0287_GLNG_Golgi_N_linked_glycosylation_II_sec_Mnn2pB_complex)
   0.2 GDP-D-mannose + PAS_chr2-1_0287_OG_M1_M8_GNG_G3 => 0.2 GDP + PAS_chr2-1_0287_OG_M1_M8_GNG_G4  (Golgi)

8515. PAS chr2-1 0287 OG M1 M8 GLNG Golgi N linked glycosylation II sec Mnn2pC complex (PAS_chr2-1_0287_GLNG_Golgi_N_linked_glycosylation_II_sec_Mnn2pC_complex)
   0.2 GDP-D-mannose + PAS_chr2-1_0287_OG_M1_M8_GNG_G3 => 0.2 GDP + PAS_chr2-1_0287_OG_M1_M8_GNG_G4  (Golgi)

8516. PAS_chr2-1_0379_degradation_misfolding_c
   PAS_chr2-1_0379_misfolding => PAS_chr2-1_0379_subunit  (cytoplasm)

8517. r_PAS_chr2-1_0379_subunit_degradation
   725 H2O + 725 ATP + PAS_chr2-1_0379_subunit => 725 H+ + 725 Phosphate + 22 L-Glutamine + 35 L-Glutamate + 725 ADP + 8 L-Methionine + 50 L-Serine + 29 L-Alanine + 39 L-Aspartate + 41 Glycine + 28 L-Asparagine + 17 L-Arginine + 4 L-Tryptophan + 26 L-Phenylalanine + 52 L-Lysine + 12 L-Tyrosine + 42 L-Threonine + 4 L-Cysteine + 56 L-Leucine + 7 L-Histidine + 43 L-Valine + 16 L-Proline + 28 L-Isoleucine  (cytoplasm)

8518. PAS chr2-1 0379 M8 GLNG Golgi N linked glycosylation I sec Och1p complex (PAS_chr2-1_0379_GLNG_Golgi_N_linked_glycosylation_I_sec_Och1p_complex)
   2 GDP-D-mannose + PAS_chr2-1_0379_M8 => 2 GDP + PAS_chr2-1_0379_M8_GNG_G1  (Golgi)

8519. PAS chr2-1 0379 M8 GLNG Golgi N linked glycosylation II sec MPOLI complex (PAS_chr2-1_0379_GLNG_Golgi_N_linked_glycosylation_II_sec_MPOLI_complex)
   3.6 GDP-D-mannose + PAS_chr2-1_0379_M8_GNG_G1 => 3.6 GDP + PAS_chr2-1_0379_M8_GNG_G2  (Golgi)

8520. PAS chr2-1 0379 M8 GLNG Golgi N linked glycosylation III sec MPoLII complex (PAS_chr2-1_0379_GLNG_Golgi_N_linked_glycosylation_III_sec_MPoLII_complex)
   12 GDP-D-mannose + PAS_chr2-1_0379_M8_GNG_G2 => 12 GDP + PAS_chr2-1_0379_M8_GNG_G3  (Golgi)

8521. PAS chr2-1 0379 M8 GLNG Golgi N linked glycosylation II sec Mnn2pA complex (PAS_chr2-1_0379_GLNG_Golgi_N_linked_glycosylation_II_sec_Mnn2pA_complex)
   0.4 GDP-D-mannose + PAS_chr2-1_0379_M8_GNG_G3 => 0.4 GDP + PAS_chr2-1_0379_M8_GNG_G4  (Golgi)

8522. PAS_chr2-1_0379_M8_GNG_G4 Mature (PAS_chr2-1_0379_Mature)
   PAS_chr2-1_0379_M8_GNG_G4 => PAS_chr2-1_0379_M8_GNG_G4_mature  (Golgi)

8523. PAS chr2-1 0379 M8 GLNG Golgi N linked glycosylation II sec Mnn2pB complex (PAS_chr2-1_0379_GLNG_Golgi_N_linked_glycosylation_II_sec_Mnn2pB_complex)
   0.4 GDP-D-mannose + PAS_chr2-1_0379_M8_GNG_G3 => 0.4 GDP + PAS_chr2-1_0379_M8_GNG_G4  (Golgi)

8524. PAS chr2-1 0379 M8 GLNG Golgi N linked glycosylation II sec Mnn2pC complex (PAS_chr2-1_0379_GLNG_Golgi_N_linked_glycosylation_II_sec_Mnn2pC_complex)
   0.4 GDP-D-mannose + PAS_chr2-1_0379_M8_GNG_G3 => 0.4 GDP + PAS_chr2-1_0379_M8_GNG_G4  (Golgi)

8525. PAS_chr2-1_0417_degradation_misfolding_c
   PAS_chr2-1_0417_misfolding => PAS_chr2-1_0417_subunit  (cytoplasm)

8526. r_PAS_chr2-1_0417_subunit_degradation
   763 H2O + 763 ATP + PAS_chr2-1_0417_subunit => 763 H+ + 763 Phosphate + 14 L-Glutamine + 39 L-Glutamate + 763 ADP + 11 L-Methionine + 48 L-Serine + 22 L-Alanine + 35 L-Aspartate + 25 Glycine + 37 L-Asparagine + 25 L-Arginine + 9 L-Tryptophan + 27 L-Phenylalanine + 35 L-Lysine + 27 L-Tyrosine + 44 L-Threonine + 8 L-Cysteine + 61 L-Leucine + 11 L-Histidine + 40 L-Valine + 38 L-Proline + 32 L-Isoleucine  (cytoplasm)

8527. PAS chr2-1 0417 OG M1 M8 GLNG Golgi N linked glycosylation I sec Och1p complex (PAS_chr2-1_0417_GLNG_Golgi_N_linked_glycosylation_I_sec_Och1p_complex)
   2 GDP-D-mannose + PAS_chr2-1_0417_OG_M1_M8 => 2 GDP + PAS_chr2-1_0417_OG_M1_M8_GNG_G1  (Golgi)

8528. PAS chr2-1 0417 OG M1 M8 GLNG Golgi N linked glycosylation II sec MPOLI complex (PAS_chr2-1_0417_GLNG_Golgi_N_linked_glycosylation_II_sec_MPOLI_complex)
   3.6 GDP-D-mannose + PAS_chr2-1_0417_OG_M1_M8_GNG_G1 => 3.6 GDP + PAS_chr2-1_0417_OG_M1_M8_GNG_G2  (Golgi)

8529. PAS chr2-1 0417 OG M1 M8 GLNG Golgi N linked glycosylation III sec MPoLII complex (PAS_chr2-1_0417_GLNG_Golgi_N_linked_glycosylation_III_sec_MPoLII_complex)
   12 GDP-D-mannose + PAS_chr2-1_0417_OG_M1_M8_GNG_G2 => 12 GDP + PAS_chr2-1_0417_OG_M1_M8_GNG_G3  (Golgi)

8530. PAS chr2-1 0417 OG M1 M8 GLNG Golgi N linked glycosylation II sec Mnn2pA complex (PAS_chr2-1_0417_GLNG_Golgi_N_linked_glycosylation_II_sec_Mnn2pA_complex)
   0.4 GDP-D-mannose + PAS_chr2-1_0417_OG_M1_M8_GNG_G3 => 0.4 GDP + PAS_chr2-1_0417_OG_M1_M8_GNG_G4  (Golgi)

8531. PAS chr2-1 0417 OG M1 M8 GNG G4 GLOG Golgi O linked manosylation I sec KTR complex (PAS_chr2-1_0417_GLOG_Golgi_O_linked_manosylation_I_sec_KTR_complex)
   2 GDP-D-mannose + PAS_chr2-1_0417_OG_M1_M8_GNG_G4 => 2 GDP + PAS_chr2-1_0417_OG_M1_M8_GNG_G4_GOG_G1  (Golgi)

8532. PAS_chr2-1_0417_OG_M1_M8_GNG_G4_GOG_G1 Mature (PAS_chr2-1_0417_Mature)
   PAS_chr2-1_0417_OG_M1_M8_GNG_G4_GOG_G1 => PAS_chr2-1_0417_OG_M1_M8_GNG_G4_GOG_G1_mature  (Golgi)

8533. PAS chr2-1 0417 OG M1 M8 GLNG Golgi N linked glycosylation II sec Mnn2pB complex (PAS_chr2-1_0417_GLNG_Golgi_N_linked_glycosylation_II_sec_Mnn2pB_complex)
   0.4 GDP-D-mannose + PAS_chr2-1_0417_OG_M1_M8_GNG_G3 => 0.4 GDP + PAS_chr2-1_0417_OG_M1_M8_GNG_G4  (Golgi)

8534. PAS chr2-1 0417 OG M1 M8 GLNG Golgi N linked glycosylation II sec Mnn2pC complex (PAS_chr2-1_0417_GLNG_Golgi_N_linked_glycosylation_II_sec_Mnn2pC_complex)
   0.4 GDP-D-mannose + PAS_chr2-1_0417_OG_M1_M8_GNG_G3 => 0.4 GDP + PAS_chr2-1_0417_OG_M1_M8_GNG_G4  (Golgi)

8535. PAS chr2-1 0433 ERAD misfold sec Kar2p complex (PAS_chr2-1_0433_misfold_ERAD_sec_Kar2p_complex)
   5 ATP + 5 H2O + PAS_chr2-1_0433 => 5 ADP + 5 Phosphate + 5 H+ + PAS_chr2-1_0433_misf  (endoplasmic reticulum)

8536. PAS_chr2-1_0433_ERAD2B
   PAS_chr2-1_0433_misf => PAS_chr2-1_0433_misf_G1  (endoplasmic reticulum)

8537. PAS_chr2-1_0433_ER no real function3 (PAS_chr2-1_0433_ERAD3B)
   PAS_chr2-1_0433_misf_G1 => PAS_chr2-1_0433_misf_G2  (endoplasmic reticulum)

8538. PAS_chr2-1_0433_ER no real function4 (PAS_chr2-1_0433_ERAD4B)
   PAS_chr2-1_0433_misf_G2 => PAS_chr2-1_0433_misf_G3  (endoplasmic reticulum)

8539. PAS chr2-1 0433 GPImisfoldII (PAS_chr2-1_0433_ERAD5B)
   PAS_chr2-1_0433_misf_G3 => PAS_chr2-1_0433_misf_G4  (endoplasmic reticulum)

8540. PAS chr2-1 0433 sec Ubc6p Ubc7p Hrd1p Hrd3p Der1p complex (PAS_chr2-1_0433_ERADM_sec_Ubc6p_Ubc7p_Hrd1p_Hrd3p_Der1p_complex)
   PAS_chr2-1_0433_misf_G4 => PAS_chr2-1_0433_misf_G5  (endoplasmic reticulum)

8541. PAS_chr2-1_0433_ERADM2_sec_Ubc6p_Ubc7p_Doa10p_complex
   PAS_chr2-1_0433_misf_G4 => PAS_chr2-1_0433_misf_G5  (endoplasmic reticulum)

8542. PAS_chr2-1_0433_cycle_accumulation
   PAS_chr2-1_0433_misf => PAS_chr2-1_0433_misf2  (endoplasmic reticulum)

8543. PAS chr2-1 0433 cycle accumulation sec acc kar2p complex (PAS_chr2-1_0433_cycle_accumulation_sec_acc_Kar2p_complex)
   50 ATP + 50 H2O + PAS_chr2-1_0433_misf2 => 50 ADP + 50 Phosphate + 50 H+ + PAS_chr2-1_0433_misfolding_acc  (endoplasmic reticulum)

8544. PAS chr2-1 0433 ERAD sec Dsk2p Rad23p Uba1p complex (PAS_chr2-1_0433_ERAD7C_sec_Dsk2p_Rad23p_Uba1p_complex)
   PAS_chr2-1_0433_misf_G6 => PAS_chr2-1_0433_misfolding  (cytoplasm)

8545. PAS_chr2-1_0433_degradation_misfolding_c
   PAS_chr2-1_0433_misfolding => PAS_chr2-1_0433_subunit  (cytoplasm)

8546. r_PAS_chr2-1_0433_subunit_degradation
   222 H2O + 222 ATP + PAS_chr2-1_0433_subunit => 222 H+ + 222 Phosphate + 12 L-Glutamine + 18 L-Glutamate + 222 ADP + 3 L-Methionine + 4 L-Serine + 13 L-Alanine + 7 L-Aspartate + 5 Glycine + 5 L-Asparagine + 13 L-Arginine + 2 L-Tryptophan + 8 L-Phenylalanine + 15 L-Lysine + 7 L-Tyrosine + 5 L-Threonine + L-Cysteine + 21 L-Leucine + 8 L-Valine + 8 L-Proline + 17 L-Isoleucine  (cytoplasm)

8547. PAS_chr2-1_0433_COPII_TransM_ERGL1B_sec_Sec12p_Sar1p_Sec23p_Sec24p_Bet1p_Bos1p_complex Pre budding complex forming for soluble proteins (PAS_chr2-1_0433_COPII_TransM_ERGL1B_sec_Sec12p_Sar1p_Sec23p_Sec24p_Bet1p_Bos1p_complex)
   H2O + GTP + PAS_chr2-1_0433 => Phosphate + H+ + GDP + PAS_chr2-1_0433_COP_coated  (endoplasmic reticulum)

8548. PAS_chr2-1_0433_COPII_TransM_ERGL1B_sec_Sec12p_Sar1p_Shl23p_Lst1p_Bet1p_Bos1p_complex Pre budding complex forming for soluble proteins (PAS_chr2-1_0433_COPII_TransM_ERGL1B_sec_Sec12p_Sar1p_Shl23p_Lst1p_Bet1p_Bos1p_complex)
   H2O + GTP + PAS_chr2-1_0433 => Phosphate + H+ + GDP + PAS_chr2-1_0433_COP_coated  (endoplasmic reticulum)

8549. PAS_chr2-1_0433 Mature (PAS_chr2-1_0433_Mature)
   PAS_chr2-1_0433 => PAS_chr2-1_0433_mature  (Golgi)

8550. PAS chr2-1 0546 ERAD misfold sec Kar2p complex (PAS_chr2-1_0546_misfold_ERAD_sec_Kar2p_complex)
   6 ATP + 6 H2O + PAS_chr2-1_0546 => 6 ADP + 6 Phosphate + 6 H+ + PAS_chr2-1_0546_misf  (endoplasmic reticulum)

8551. PAS_chr2-1_0546_ERAD2B
   PAS_chr2-1_0546_misf => PAS_chr2-1_0546_misf_G1  (endoplasmic reticulum)

8552. PAS_chr2-1_0546_ER no real function3 (PAS_chr2-1_0546_ERAD3B)
   PAS_chr2-1_0546_misf_G1 => PAS_chr2-1_0546_misf_G2  (endoplasmic reticulum)

8553. PAS_chr2-1_0546_ER no real function4 (PAS_chr2-1_0546_ERAD4B)
   PAS_chr2-1_0546_misf_G2 => PAS_chr2-1_0546_misf_G3  (endoplasmic reticulum)

8554. PAS chr2-1 0546 GPImisfoldII (PAS_chr2-1_0546_ERAD5B)
   PAS_chr2-1_0546_misf_G3 => PAS_chr2-1_0546_misf_G4  (endoplasmic reticulum)

8555. PAS chr2-1 0546 sec Ubc6p Ubc7p Hrd1p Hrd3p Der1p complex (PAS_chr2-1_0546_ERADM_sec_Ubc6p_Ubc7p_Hrd1p_Hrd3p_Der1p_complex)
   PAS_chr2-1_0546_misf_G4 => PAS_chr2-1_0546_misf_G5  (endoplasmic reticulum)

8556. PAS_chr2-1_0546_ERADM2_sec_Ubc6p_Ubc7p_Doa10p_complex
   PAS_chr2-1_0546_misf_G4 => PAS_chr2-1_0546_misf_G5  (endoplasmic reticulum)

8557. PAS_chr2-1_0546_cycle_accumulation
   PAS_chr2-1_0546_misf => PAS_chr2-1_0546_misf2  (endoplasmic reticulum)

8558. PAS chr2-1 0546 cycle accumulation sec acc kar2p complex (PAS_chr2-1_0546_cycle_accumulation_sec_acc_Kar2p_complex)
   60 ATP + 60 H2O + PAS_chr2-1_0546_misf2 => 60 ADP + 60 Phosphate + 60 H+ + PAS_chr2-1_0546_misfolding_acc  (endoplasmic reticulum)

8559. PAS chr2-1 0546 ERAD sec Dsk2p Rad23p Uba1p complex (PAS_chr2-1_0546_ERAD7C_sec_Dsk2p_Rad23p_Uba1p_complex)
   PAS_chr2-1_0546_misf_G6 => PAS_chr2-1_0546_misfolding  (cytoplasm)

8560. PAS_chr2-1_0546_degradation_misfolding_c
   PAS_chr2-1_0546_misfolding => PAS_chr2-1_0546_subunit  (cytoplasm)

8561. r_PAS_chr2-1_0546_subunit_degradation
   261 H2O + 261 ATP + PAS_chr2-1_0546_subunit => 261 H+ + 261 Phosphate + 11 L-Glutamine + 7 L-Glutamate + 261 ADP + 10 L-Methionine + 19 L-Serine + 11 L-Alanine + 5 L-Aspartate + 10 Glycine + 7 L-Asparagine + 10 L-Arginine + 6 L-Tryptophan + 19 L-Phenylalanine + 3 L-Lysine + 9 L-Tyrosine + 6 L-Threonine + 2 L-Cysteine + 26 L-Leucine + 7 L-Histidine + 12 L-Valine + 7 L-Proline + 15 L-Isoleucine  (cytoplasm)

8562. PAS_chr2-1_0546_COPII_TransM_ERGL1B_sec_Sec12p_Sar1p_Sec23p_Sec24p_Bet1p_Bos1p_complex Pre budding complex forming for soluble proteins (PAS_chr2-1_0546_COPII_TransM_ERGL1B_sec_Sec12p_Sar1p_Sec23p_Sec24p_Bet1p_Bos1p_complex)
   H2O + GTP + PAS_chr2-1_0546 => Phosphate + H+ + GDP + PAS_chr2-1_0546_COP_coated  (endoplasmic reticulum)

8563. PAS_chr2-1_0546_COPII_TransM_ERGL1B_sec_Sec12p_Sar1p_Shl23p_Lst1p_Bet1p_Bos1p_complex Pre budding complex forming for soluble proteins (PAS_chr2-1_0546_COPII_TransM_ERGL1B_sec_Sec12p_Sar1p_Shl23p_Lst1p_Bet1p_Bos1p_complex)
   H2O + GTP + PAS_chr2-1_0546 => Phosphate + H+ + GDP + PAS_chr2-1_0546_COP_coated  (endoplasmic reticulum)

8564. PAS_chr2-1_0546 Mature (PAS_chr2-1_0546_Mature)
   PAS_chr2-1_0546 => PAS_chr2-1_0546_mature  (Golgi)

8565. PAS chr2-1 0564 ERAD misfold sec Kar2p complex (PAS_chr2-1_0564_misfold_ERAD_sec_Kar2p_complex)
   6 ATP + 6 H2O + PAS_chr2-1_0564 => 6 ADP + 6 Phosphate + 6 H+ + PAS_chr2-1_0564_misf  (endoplasmic reticulum)

8566. PAS_chr2-1_0564_ERAD2B
   PAS_chr2-1_0564_misf => PAS_chr2-1_0564_misf_G1  (endoplasmic reticulum)

8567. PAS_chr2-1_0564_ER no real function3 (PAS_chr2-1_0564_ERAD3B)
   PAS_chr2-1_0564_misf_G1 => PAS_chr2-1_0564_misf_G2  (endoplasmic reticulum)

8568. PAS_chr2-1_0564_ER no real function4 (PAS_chr2-1_0564_ERAD4B)
   PAS_chr2-1_0564_misf_G2 => PAS_chr2-1_0564_misf_G3  (endoplasmic reticulum)

8569. PAS chr2-1 0564 GPImisfoldII (PAS_chr2-1_0564_ERAD5B)
   PAS_chr2-1_0564_misf_G3 => PAS_chr2-1_0564_misf_G4  (endoplasmic reticulum)

8570. PAS chr2-1 0564 sec Ubc6p Ubc7p Hrd1p Hrd3p Der1p complex (PAS_chr2-1_0564_ERADM_sec_Ubc6p_Ubc7p_Hrd1p_Hrd3p_Der1p_complex)
   PAS_chr2-1_0564_misf_G4 => PAS_chr2-1_0564_misf_G5  (endoplasmic reticulum)

8571. PAS_chr2-1_0564_ERADM2_sec_Ubc6p_Ubc7p_Doa10p_complex
   PAS_chr2-1_0564_misf_G4 => PAS_chr2-1_0564_misf_G5  (endoplasmic reticulum)

8572. PAS_chr2-1_0564_cycle_accumulation
   PAS_chr2-1_0564_misf => PAS_chr2-1_0564_misf2  (endoplasmic reticulum)

8573. PAS chr2-1 0564 cycle accumulation sec acc kar2p complex (PAS_chr2-1_0564_cycle_accumulation_sec_acc_Kar2p_complex)
   60 ATP + 60 H2O + PAS_chr2-1_0564_misf2 => 60 ADP + 60 Phosphate + 60 H+ + PAS_chr2-1_0564_misfolding_acc  (endoplasmic reticulum)

8574. PAS chr2-1 0564 ERAD sec Dsk2p Rad23p Uba1p complex (PAS_chr2-1_0564_ERAD7C_sec_Dsk2p_Rad23p_Uba1p_complex)
   PAS_chr2-1_0564_misf_G6 => PAS_chr2-1_0564_misfolding  (cytoplasm)

8575. PAS_chr2-1_0564_degradation_misfolding_c
   PAS_chr2-1_0564_misfolding => PAS_chr2-1_0564_subunit  (cytoplasm)

8576. r_PAS_chr2-1_0564_subunit_degradation
   254 H2O + 254 ATP + PAS_chr2-1_0564_subunit => 254 H+ + 254 Phosphate + 8 L-Glutamine + 19 L-Glutamate + 254 ADP + 2 L-Methionine + 11 L-Serine + 8 L-Alanine + 10 L-Aspartate + 6 Glycine + 11 L-Asparagine + 12 L-Arginine + 3 L-Tryptophan + 14 L-Phenylalanine + 17 L-Lysine + 7 L-Tyrosine + 14 L-Threonine + 2 L-Cysteine + 18 L-Leucine + 7 L-Histidine + 19 L-Valine + 3 L-Proline + 6 L-Isoleucine  (cytoplasm)

8577. PAS_chr2-1_0564_COPII_TransM_ERGL1B_sec_Sec12p_Sar1p_Sec23p_Sec24p_Bet1p_Bos1p_complex Pre budding complex forming for soluble proteins (PAS_chr2-1_0564_COPII_TransM_ERGL1B_sec_Sec12p_Sar1p_Sec23p_Sec24p_Bet1p_Bos1p_complex)
   H2O + GTP + PAS_chr2-1_0564 => Phosphate + H+ + GDP + PAS_chr2-1_0564_COP_coated  (endoplasmic reticulum)

8578. PAS_chr2-1_0564_COPII_TransM_ERGL1B_sec_Sec12p_Sar1p_Shl23p_Lst1p_Bet1p_Bos1p_complex Pre budding complex forming for soluble proteins (PAS_chr2-1_0564_COPII_TransM_ERGL1B_sec_Sec12p_Sar1p_Shl23p_Lst1p_Bet1p_Bos1p_complex)
   H2O + GTP + PAS_chr2-1_0564 => Phosphate + H+ + GDP + PAS_chr2-1_0564_COP_coated  (endoplasmic reticulum)

8579. PAS_chr2-1_0564 Mature (PAS_chr2-1_0564_Mature)
   PAS_chr2-1_0564 => PAS_chr2-1_0564_mature  (Golgi)

8580. PAS_chr2-1_0572_degradation_misfolding_c
   PAS_chr2-1_0572_misfolding => PAS_chr2-1_0572_subunit  (cytoplasm)

8581. r_PAS_chr2-1_0572_subunit_degradation
   553 H2O + 553 ATP + PAS_chr2-1_0572_subunit => 553 H+ + 553 Phosphate + 13 L-Glutamine + 36 L-Glutamate + 553 ADP + 11 L-Methionine + 30 L-Serine + 35 L-Alanine + 32 L-Aspartate + 30 Glycine + 21 L-Asparagine + 19 L-Arginine + 4 L-Tryptophan + 15 L-Phenylalanine + 38 L-Lysine + 13 L-Tyrosine + 23 L-Threonine + 3 L-Cysteine + 38 L-Leucine + 4 L-Histidine + 22 L-Valine + 19 L-Proline + 21 L-Isoleucine  (cytoplasm)

8582. PAS chr2-1 0572 M8 GLNG Golgi N linked glycosylation I sec Och1p complex (PAS_chr2-1_0572_GLNG_Golgi_N_linked_glycosylation_I_sec_Och1p_complex)
   GDP-D-mannose + PAS_chr2-1_0572_M8 => GDP + PAS_chr2-1_0572_M8_GNG_G1  (Golgi)

8583. PAS chr2-1 0572 M8 GLNG Golgi N linked glycosylation II sec MPOLI complex (PAS_chr2-1_0572_GLNG_Golgi_N_linked_glycosylation_II_sec_MPOLI_complex)
   1.8 GDP-D-mannose + PAS_chr2-1_0572_M8_GNG_G1 => 1.8 GDP + PAS_chr2-1_0572_M8_GNG_G2  (Golgi)

8584. PAS chr2-1 0572 M8 GLNG Golgi N linked glycosylation III sec MPoLII complex (PAS_chr2-1_0572_GLNG_Golgi_N_linked_glycosylation_III_sec_MPoLII_complex)
   6 GDP-D-mannose + PAS_chr2-1_0572_M8_GNG_G2 => 6 GDP + PAS_chr2-1_0572_M8_GNG_G3  (Golgi)

8585. PAS chr2-1 0572 M8 GLNG Golgi N linked glycosylation II sec Mnn2pA complex (PAS_chr2-1_0572_GLNG_Golgi_N_linked_glycosylation_II_sec_Mnn2pA_complex)
   0.2 GDP-D-mannose + PAS_chr2-1_0572_M8_GNG_G3 => 0.2 GDP + PAS_chr2-1_0572_M8_GNG_G4  (Golgi)

8586. PAS_chr2-1_0572_M8_GNG_G4 Mature (PAS_chr2-1_0572_Mature)
   PAS_chr2-1_0572_M8_GNG_G4 => PAS_chr2-1_0572_M8_GNG_G4_mature  (Golgi)

8587. PAS chr2-1 0572 M8 GLNG Golgi N linked glycosylation II sec Mnn2pB complex (PAS_chr2-1_0572_GLNG_Golgi_N_linked_glycosylation_II_sec_Mnn2pB_complex)
   0.2 GDP-D-mannose + PAS_chr2-1_0572_M8_GNG_G3 => 0.2 GDP + PAS_chr2-1_0572_M8_GNG_G4  (Golgi)

8588. PAS chr2-1 0572 M8 GLNG Golgi N linked glycosylation II sec Mnn2pC complex (PAS_chr2-1_0572_GLNG_Golgi_N_linked_glycosylation_II_sec_Mnn2pC_complex)
   0.2 GDP-D-mannose + PAS_chr2-1_0572_M8_GNG_G3 => 0.2 GDP + PAS_chr2-1_0572_M8_GNG_G4  (Golgi)

8589. PAS_chr2-1_0589_degradation_misfolding_c
   PAS_chr2-1_0589_misfolding => PAS_chr2-1_0589_subunit  (cytoplasm)

8590. r_PAS_chr2-1_0589_subunit_degradation
   200 H2O + 200 ATP + PAS_chr2-1_0589_subunit => 200 H+ + 200 Phosphate + 5 L-Glutamine + 10 L-Glutamate + 200 ADP + 2 L-Methionine + 7 L-Serine + 8 L-Alanine + 8 L-Aspartate + 10 Glycine + 11 L-Asparagine + 4 L-Arginine + L-Tryptophan + 7 L-Phenylalanine + 14 L-Lysine + 12 L-Tyrosine + 8 L-Threonine + 20 L-Leucine + 2 L-Histidine + 9 L-Valine + 3 L-Proline + 14 L-Isoleucine  (cytoplasm)

8591. PAS chr2-1 0589 M8 GLNG Golgi N linked glycosylation I sec Och1p complex (PAS_chr2-1_0589_GLNG_Golgi_N_linked_glycosylation_I_sec_Och1p_complex)
   GDP-D-mannose + PAS_chr2-1_0589_M8 => GDP + PAS_chr2-1_0589_M8_GNG_G1  (Golgi)

8592. PAS chr2-1 0589 M8 GLNG Golgi N linked glycosylation II sec MPOLI complex (PAS_chr2-1_0589_GLNG_Golgi_N_linked_glycosylation_II_sec_MPOLI_complex)
   1.8 GDP-D-mannose + PAS_chr2-1_0589_M8_GNG_G1 => 1.8 GDP + PAS_chr2-1_0589_M8_GNG_G2  (Golgi)

8593. PAS chr2-1 0589 M8 GLNG Golgi N linked glycosylation III sec MPoLII complex (PAS_chr2-1_0589_GLNG_Golgi_N_linked_glycosylation_III_sec_MPoLII_complex)
   6 GDP-D-mannose + PAS_chr2-1_0589_M8_GNG_G2 => 6 GDP + PAS_chr2-1_0589_M8_GNG_G3  (Golgi)

8594. PAS chr2-1 0589 M8 GLNG Golgi N linked glycosylation II sec Mnn2pA complex (PAS_chr2-1_0589_GLNG_Golgi_N_linked_glycosylation_II_sec_Mnn2pA_complex)
   0.2 GDP-D-mannose + PAS_chr2-1_0589_M8_GNG_G3 => 0.2 GDP + PAS_chr2-1_0589_M8_GNG_G4  (Golgi)

8595. PAS_chr2-1_0589_M8_GNG_G4 Mature (PAS_chr2-1_0589_Mature)
   PAS_chr2-1_0589_M8_GNG_G4 => PAS_chr2-1_0589_M8_GNG_G4_mature  (Golgi)

8596. PAS chr2-1 0589 M8 GLNG Golgi N linked glycosylation II sec Mnn2pB complex (PAS_chr2-1_0589_GLNG_Golgi_N_linked_glycosylation_II_sec_Mnn2pB_complex)
   0.2 GDP-D-mannose + PAS_chr2-1_0589_M8_GNG_G3 => 0.2 GDP + PAS_chr2-1_0589_M8_GNG_G4  (Golgi)

8597. PAS chr2-1 0589 M8 GLNG Golgi N linked glycosylation II sec Mnn2pC complex (PAS_chr2-1_0589_GLNG_Golgi_N_linked_glycosylation_II_sec_Mnn2pC_complex)
   0.2 GDP-D-mannose + PAS_chr2-1_0589_M8_GNG_G3 => 0.2 GDP + PAS_chr2-1_0589_M8_GNG_G4  (Golgi)

8598. PAS chr2-1 0633 ERAD misfold sec Kar2p complex (PAS_chr2-1_0633_misfold_ERAD_sec_Kar2p_complex)
   5 ATP + 5 H2O + PAS_chr2-1_0633 => 5 ADP + 5 Phosphate + 5 H+ + PAS_chr2-1_0633_misf  (endoplasmic reticulum)

8599. PAS_chr2-1_0633_ERAD2B
   PAS_chr2-1_0633_misf => PAS_chr2-1_0633_misf_G1  (endoplasmic reticulum)

8600. PAS_chr2-1_0633_ER no real function3 (PAS_chr2-1_0633_ERAD3B)
   PAS_chr2-1_0633_misf_G1 => PAS_chr2-1_0633_misf_G2  (endoplasmic reticulum)

8601. PAS_chr2-1_0633_ER no real function4 (PAS_chr2-1_0633_ERAD4B)
   PAS_chr2-1_0633_misf_G2 => PAS_chr2-1_0633_misf_G3  (endoplasmic reticulum)

8602. PAS chr2-1 0633 GPImisfoldII (PAS_chr2-1_0633_ERAD5B)
   PAS_chr2-1_0633_misf_G3 => PAS_chr2-1_0633_misf_G4  (endoplasmic reticulum)

8603. PAS_chr2-1_0633_Survaliancecplx formation of misfoled protein_Yos9p_Hrd3p_Hrd1p_Usa1p_Der1p (PAS_chr2-1_0633_ERADL_sec_Ubc6p_Ubc7p_Yos9p_Hrd1p_Hrd3p_Der1p_Usa1p_complex)
   PAS_chr2-1_0633_misf_G4 => PAS_chr2-1_0633_misf_G5  (endoplasmic reticulum)

8604. PAS_chr2-1_0633_cycle_accumulation
   PAS_chr2-1_0633_misf => PAS_chr2-1_0633_misf2  (endoplasmic reticulum)

8605. PAS chr2-1 0633 cycle accumulation sec acc kar2p complex (PAS_chr2-1_0633_cycle_accumulation_sec_acc_Kar2p_complex)
   50 ATP + 50 H2O + PAS_chr2-1_0633_misf2 => 50 ADP + 50 Phosphate + 50 H+ + PAS_chr2-1_0633_misfolding_acc  (endoplasmic reticulum)

8606. PAS chr2-1 0633 ERAD sec Dsk2p Rad23p Uba1p complex (PAS_chr2-1_0633_ERAD7C_sec_Dsk2p_Rad23p_Uba1p_complex)
   PAS_chr2-1_0633_misf_G6 => PAS_chr2-1_0633_misfolding  (cytoplasm)

8607. PAS_chr2-1_0633_degradation_misfolding_c
   PAS_chr2-1_0633_misfolding => PAS_chr2-1_0633_subunit  (cytoplasm)

8608. r_PAS_chr2-1_0633_subunit_degradation
   236 H2O + 236 ATP + PAS_chr2-1_0633_subunit => 236 H+ + 236 Phosphate + 8 L-Glutamine + 11 L-Glutamate + 236 ADP + 2 L-Methionine + 17 L-Serine + 4 L-Alanine + 11 L-Aspartate + 8 Glycine + 12 L-Asparagine + 10 L-Arginine + 2 L-Tryptophan + 11 L-Phenylalanine + 11 L-Lysine + 6 L-Tyrosine + 14 L-Threonine + 2 L-Cysteine + 10 L-Leucine + 6 L-Histidine + 22 L-Valine + 6 L-Proline + 10 L-Isoleucine  (cytoplasm)

8609. PAS_chr2-1_0633_s_COPII_normal_ERGL1A_sec_Sec12p_Sar1p_Sec23p_Sec24p_Erv29p_Bet1p_Bos1p_complex Pre budding complex forming for soluble proteins (PAS_chr2-1_0633_COPII_normal_ERGL1A_sec_Sec12p_Sar1p_Sec23p_Sec24p_Erv29p_Bet1p_Bos1p_complex)
   H2O + GTP + PAS_chr2-1_0633 => Phosphate + H+ + GDP + PAS_chr2-1_0633_COP_coated  (endoplasmic reticulum)

8610. PAS_chr2-1_0633_s_COPII_normal_ERGL1A_sec_Sec12p_Sar1p_Shl23p_Lst1p_Erv29p_Bet1p_Bos1p_complex Pre budding complex forming for soluble proteins (PAS_chr2-1_0633_COPII_normal_ERGL1A_sec_Sec12p_Sar1p_Shl23p_Lst1p_Erv29p_Bet1p_Bos1p_complex)
   H2O + GTP + PAS_chr2-1_0633 => Phosphate + H+ + GDP + PAS_chr2-1_0633_COP_coated  (endoplasmic reticulum)

8611. PAS_chr2-1_0633 Mature (PAS_chr2-1_0633_Mature)
   PAS_chr2-1_0633 => PAS_chr2-1_0633_mature  (Golgi)

8612. PAS_chr2-1_0636_degradation_misfolding_c
   PAS_chr2-1_0636_misfolding => PAS_chr2-1_0636_subunit  (cytoplasm)

8613. r_PAS_chr2-1_0636_subunit_degradation
   288 H2O + 288 ATP + PAS_chr2-1_0636_subunit => 288 H+ + 288 Phosphate + 11 L-Glutamine + 13 L-Glutamate + 288 ADP + 5 L-Methionine + 14 L-Serine + 7 L-Alanine + 15 L-Aspartate + 10 Glycine + 20 L-Asparagine + 6 L-Arginine + 2 L-Tryptophan + 14 L-Phenylalanine + 16 L-Lysine + 7 L-Tyrosine + 10 L-Threonine + 4 L-Cysteine + 30 L-Leucine + 7 L-Histidine + 10 L-Valine + 7 L-Proline + 15 L-Isoleucine  (cytoplasm)

8614. PAS chr2-1 0636 M8 GLNG Golgi N linked glycosylation I sec Och1p complex (PAS_chr2-1_0636_GLNG_Golgi_N_linked_glycosylation_I_sec_Och1p_complex)
   GDP-D-mannose + PAS_chr2-1_0636_M8 => GDP + PAS_chr2-1_0636_M8_GNG_G1  (Golgi)

8615. PAS chr2-1 0636 M8 GLNG Golgi N linked glycosylation II sec MPOLI complex (PAS_chr2-1_0636_GLNG_Golgi_N_linked_glycosylation_II_sec_MPOLI_complex)
   1.8 GDP-D-mannose + PAS_chr2-1_0636_M8_GNG_G1 => 1.8 GDP + PAS_chr2-1_0636_M8_GNG_G2  (Golgi)